One subsystem of Opt83333_1.gapfilled (migp11/consistency-analysis), a genome-scale metabolic model of an organism or community that the file does not name: 16 reactions and 16 genes.

1. sedoheptulose 7-phosphate isomerase, EC 5.3.1.28
   Sedoheptulose7-phosphate => D-Glycero-D-manno-heptose7-phosphate  (cytosol)
   Genes: (peg.217) or (peg.3094)

2. D-glycero-D-manno-heptose 7-phosphate kinase, EC 2.7.1.167
   D-Glycero-D-manno-heptose7-phosphate + ATP => ADP + D-Glycero-D-manno-heptose1-7-bisphosphate  (cytosol)
   Genes: peg.3000

3. D-glycero-D-manno-heptose 1,7-bisphosphate phosphatase, EC 3.1.3.82
   D-Glycero-D-manno-heptose1-7-bisphosphate + H2O => H+ + Phosphate + D-Glycero-D-manno-heptose1-phosphate  (cytosol)
   Genes: peg.201

4. D-glycero-D-manno-hepose 1-phosphate adenyltransferase, EC 2.7.7.70
   ATP + D-Glycero-D-manno-heptose1-phosphate => PPi + ADP-D-glycero-D-manno-heptose  (cytosol)
   Genes: peg.3000

5. ADP-D-glycero-D-manno-heptose 6-epimerase, EC 5.1.3.20
   ADP-D-glycero-D-manno-heptose => ADP-L-glycero-D-manno-heptose  (cytosol)
   Genes: peg.3555

6. heptosyltransferase I (LPS core synthesis), EC 2.4.-.-
   ADP-L-glycero-D-manno-heptose + kdo2-lipid a => heptosyl-kdo2-lipidA + ADP  (cytosol)
   Genes: peg.3557

7. heptosyltransferase II (LPS core synthesis), EC 2.-.-.-
   heptosyl-kdo2-lipidA + ADP-L-glycero-D-manno-heptose => heptosyl-heptosyl-kdo2-lipidA + ADP  (cytosol)
   Genes: peg.3556

8. LPS heptose kinase I (LPS core synthesis)
   ATP + heptosyl-heptosyl-kdo2-lipidA => ADP + phospho-heptosyl-heptosyl-kdo2-lipidA  (cytosol)
   Genes: peg.3566

9. heptosyltransferase III (LPS core synthesis)
   phospho-heptosyl-heptosyl-kdo2-lipidA + ADP-L-glycero-D-manno-heptose => ADP + heptosyl-phospho-heptosyl-heptosyl-kdo2-lipidA  (cytosol)
   Genes: peg.3568

10. LPS heptose kinase II (LPS core synthesis)
   ATP + heptosyl-phospho-heptosyl-heptosyl-kdo2-lipidA => phospho-heptosyl-phospho-heptosyl-heptosyl-kdo2-lipidA + ADP  (cytosol)
   Genes: peg.3561

11. 3-deoxy-D-manno-octulosonic acid transferase III (LPS core biosynthesis)
   phospho-heptosyl-phospho-heptosyl-heptosyl-kdo2-lipidA + CMP-KDO => CMP + kdo-phospho-heptosyl-phospho-heptosyl-heptosyl-kdo2-lipidA  (cytosol)
   Genes: peg.3560

12. heptosyltransferase IV (LPS core synthesis)
   glucosyl-glucosyl-galactosyl-glucosyl-inner core oligosaccharide lipid A + ADP-L-glycero-D-manno-heptose => core oligosaccharide lipid A + ADP  (cytosol)
   Genes: peg.3559

13. glucosyltransferase I (LPS core synthesis)
   inner core oligosaccharide lipid A + UDP-glucose => UDP + glucosyl-inner core oligosaccharide lipid A  (cytosol)
   Genes: peg.3567

14. galactosyltransferase I (LPS core synthesis)
   UDP-glucose + glucosyl-inner core oligosaccharide lipid A => UDP + galactosyl-glucosyl-inner core oligosaccharide lipid A  (cytosol)
   Genes: peg.3564

15. glucosyltransferase II (LPS core synthesis)
   galactosyl-glucosyl-inner core oligosaccharide lipid A + UDP-glucose => UDP + glucosyl-galactosyl-glucosyl-inner core oligosaccharide lipid A  (cytosol)
   Genes: peg.3563

16. glucosyltransferase III (LPS core synthesis)
   glucosyl-galactosyl-glucosyl-inner core oligosaccharide lipid A + UDP-glucose => UDP + glucosyl-glucosyl-galactosyl-glucosyl-inner core oligosaccharide lipid A  (cytosol)
   Genes: peg.3562

Genes: peg.3560, peg.217, peg.3094, peg.3000, peg.201, peg.3564, peg.3557, peg.3556, peg.3568, peg.3559, peg.3562, peg.3561, peg.3566, peg.3555, peg.3563, peg.3567

Subsystem: LOS core oligosaccharide biosynthesis